Sulfur cycle - Staphylococcus aureus subsp. aureus Mu50 (MRSA/VISA)
KEGG pathway sav01320
Organism: Staphylococcus aureus subsp. aureus Mu50 (MRSA/VISA) (Prokaryotes > Bacteria > Bacilli > Staphylococcus)
Derived from the reference map by orthology, which does not show that the pathway is active here.
Class: Pathway map

[Reactions]
- Sulfite => Hydrogen sulfide. Hydrogen sulfide + 3 NADP+ + 3 H2O <=> Sulfite + 3 NADPH + 3 H+ (R00858, EC 1.8.1.2). Catalysed by sulfite reductase (NADPH) flavoprotein alpha-component: SAV2620.
- Hydrogen sulfide => L-Cysteine. O-Acetyl-L-serine + Hydrogen sulfide <=> L-Cysteine + Acetate (R00897, EC 2.5.1.47). Catalysed by cysteine synthase: cysK (SAV0513).

[Other genes on the map]
- SAV0707: thiosulfate dehydrogenase (quinone) large subunit [K16937; EC 1.8.5.2]

[Modules complete in this genome]
- Cysteine biosynthesis, serine => cysteine (M00021)
